AGORA2 Escherichia coli DEC13A: Methionine and cysteine metabolism
Organism: Escherichia coli DEC13A
30 reactions and 42 genes.

1. homoserine O-succinyltransferase (HSST), EC 2.3.1.46
   L-homoserine + Succinyl-CoA → CoA + O-Succinyl-L-homoserine  (cytosol)
   Genes: 868196.3.4362.peg
   MetaNetX MNXR3051

2. O-succinylhomoserine lyase reversible (SHSL1r), EC 4.2.99.9
   L-cysteine + O-Succinyl-L-homoserine ⇌ L-cystathionine + H+ + Succinate  (cytosol)
   Genes: BE02_RS01500 or WP_001297633.1
   MetaNetX MNXR15065

3. cystathionine b-lyase (CYSTL), EC 4.4.1.8
   L-cystathionine + H2O → L-homocysteine + Ammonium + Pyruvate  (cytosol)
   Genes: 868196.3.3277_18.peg
   MetaNetX MNXR93712

4. Adenosylhomocysteinase (AHC), EC 3.3.1.1
   S-Adenosyl-L-homocysteine + H2O ⇌ Adenosine + L-homocysteine  (cytosol)
   Genes: WP_001007142.1
   MetaNetX MNXR578

5. Cystathionine Beta-Synthase (CYSTS), EC 4.2.1.22
   L-homocysteine + L-serine → L-cystathionine + H2O  (cytosol)
   Genes: 868196.3.2602_5.peg or 868196.3.2608_7.peg
   Rhea 10115; KEGG R01290; MetaNetX MNXR97019

6. Methionine Synthase (METS), EC 2.1.1.13
   5-Methyltetrahydrofolate + L-homocysteine → H+ + L-methionine + 5,6,7,8-Tetrahydrofolate  (cytosol)
   Genes: 868196.3.4369.peg
   Rhea 11175; KEGG R00946; MetaNetX MNXR101481

7. Methionine Adenosyltransferase (METAT), EC 2.5.1.6
   ATP + H2O + L-methionine → S-Adenosyl-L-methionine + phosphate + Diphosphate  (cytosol)
   Genes: BE02_RS06815 or BE02_RS25130
   Rhea 21083; KEGG R00177; MetaNetX MNXR101407

8. Methyltransferase (5MTHCYST), EC 2.1.1.-
   5 Methyltetrahydropteroyltri L glutamate + S-Adenosyl-L-homocysteine + H+ ⇌ S-Adenosyl-L-methionine + Tetrahydropteroyltri L glutamate  (cytosol)
   Genes: WP_000153962.1 or BE02_RS02250
   MetaNetX MNXR29256

9. S-adenosyl-L-methionine:(S)-coclaurine-N-methyltransferase (AMETCMT)
   S-Adenosyl-L-methionine + (S)-Coclaurine ⇌ S-Adenosyl-L-homocysteine + H+ + (S)-N-Methylcoclaurine  (cytosol)
   Genes: WP_001286557.1 or BE02_RS13910

10. S-adenosylhomocysteine nucleosidase reversible (AHCYSNS_r), EC 3.2.2.9
   S-Adenosyl-L-homocysteine + H2O ⇌ Adenine + S-Ribosyl-L-homocysteine  (cytosol)
   Genes: BE02_RS19775 and BE02_RS19775
   MetaNetX MNXR579

11. S-ribosylhomocysteine cleavage enzyme (RHCCE), EC 4.4.1.21
   S-Ribosyl-L-homocysteine → 4,5-dihydroxy-2,3-pentanedione + L-homocysteine  (cytosol)
   Genes: WP_001130207.1 or BE02_RS08070
   MetaNetX MNXR4623

12. 5 methyltetrahydropteroyltriglutamate homocysteine S methyltransferase (MTHPTGHM), EC 2.1.1.14
   5 Methyltetrahydropteroyltri L glutamate + L-homocysteine → L-methionine + Tetrahydropteroyltri L glutamate  (cytosol)
   Genes: 868196.3.4125_18.peg
   MetaNetX MNXR7613

13. methionine g lyase (METGL), EC 4.4.1.11
   H2O + L-methionine → 2-Oxobutanoate + Methanethiol + Ammonium  (cytosol)
   Genes: BE02_RS11715
   MetaNetX MNXR83302

14. O-succinylhomoserine lyase (elimination), reversible (SHSL4r), EC 4.2.99.9
   H2O + O-Succinyl-L-homoserine ⇌ 2-Oxobutanoate + H+ + Ammonium + Succinate  (cytosol)
   Genes: WP_001297633.1 or BE02_RS01500
   MetaNetX MNXR84197

15. L-methionine methanethiol-lyase (METML)
   L-methionine ⇌ 2-Aminobut-2-enoate + Methanethiol  (cytosol)
   Genes: BE02_RS11715

16. L-methionine-S-oxide reductase, reversible (METSOXR1r), EC 1.8.4.13, 1.8.4.14
   L-Methionine Sulfoxide + Reduced thioredoxin ⇌ H2O + L-methionine + Oxidized thioredoxin  (cytosol)
   Genes: BE02_RS21300
   MetaNetX MNXR83306

17. cysteine synthase (Thiosulfate) (CYSS3r), EC 2.5.1.47
   O-Acetyl-L-serine + Reduced thioredoxin + thiosulfate(2-) ⇌ Acetate + L-cysteine + H+ + Sulfite + Oxidized thioredoxin  (cytosol)
   Genes: BE02_RS09425
   MetaNetX MNXR82091

18. Cysteine Desulfhydrase (CYSDS), EC 4.4.1.1
   L-cysteine + H2O → Hydrogen sulfide + Ammonium + Pyruvate  (cytosol)
   Genes: BE02_RS06275 or WP_000763933.1
   MetaNetX MNXR82085

19. cysteine synthase (CYSS), EC 2.5.1.47
   O-Acetyl-L-serine + Hydrogen sulfide → Acetate + L-cysteine + H+  (cytosol)
   Genes: 868196.3.2602_5.peg or 868196.3.2608_7.peg
   MetaNetX MNXR30965

20. Cysteine Transaminase (CYSTA), EC 2.6.1.1, 2.6.1.3
   2-Oxoglutarate + L-cysteine ⇌ L-glutamate + 3-mercaptopyruvate  (cytosol)
   Genes: WP_000612044.1
   KEGG R00896; MetaNetX MNXR96990

21. 2-keto-4-methylthiobutyrate transamination (UNK3), EC 2.6.1.5, 2.6.1.57
   2-keto-4-methylthiobutyrate + L-glutamate → 2-Oxoglutarate + L-methionine  (cytosol)
   Genes: BE02_RS17870
   KEGG R07396; MetaNetX MNXR95923

22. 3-Mercaptopyruvate:Cyanide Sulfurtransferase (HMR_6515), EC 2.8.1.2
   3-mercaptopyruvate + Sulfite → Pyruvate + thiosulfate(2-)  (cytosol)
   Genes: BE02_RS17050 or WP_000951213.1
   Rhea 21743; KEGG R03105

23. 3-sulfolactate bisulfite-lyase (SLBSL)
   3-Sulfolactate ⇌ H+ + Pyruvate + Sulfite  (cytosol)
   Genes: WP_001237796.1 or BE02_RS13400

24. 3-Mercaptolactate:NAD+ Oxidoreductase (MCLOR), EC 1.1.1.27
   3-Mercaptolactate + NAD+ ⇌ H+ + 3-mercaptopyruvate + NADH  (cytosol)
   Genes: BE02_RS03360
   MetaNetX MNXR69411

25. 3-Mercaptopyruvate Sulfurtransferase (MCPST), EC 2.8.1.2
   hydrogen cyanide + 3-mercaptopyruvate → H+ + Pyruvate + thiocyanate  (cytosol)
   Genes: BE02_RS17050 or WP_000951213.1
   KEGG R03106; MetaNetX MNXR101422

26. O-Acetyl-L-homoserine succinate-lyase (adding cysteine) (METB1), EC 2.5.1.48
   O-Acetyl-L-homoserine + L-cysteine → Acetate + L-cystathionine + H+  (cytosol)
   Genes: 868196.3.4286.peg
   MetaNetX MNXR79604

27. S-adenosyl-L-methionine:S-adenosyl-L-methionine 3-amino-3-carboxypropyltransferase (AMTH3A3CPT)
   3 S-Adenosyl-L-methionine ⇌ 3 5-Methylthioadenosine + 4 H+ + Nicotianamine  (cytosol)
   Genes: BE02_RS09425

28. RE3009C
   Phosphoadenosine phosphosulfate + Reduced thioredoxin → 2 H+ + adenosine 3,5-bismonophosphate(4-) + Sulfite + Oxidized thioredoxin  (cytosol)
   Genes: (BE02_RS07670 and unknown gene) or (WP_000213028.1 or WP_000526492.1 or WP_000534648.1)
   MetaNetX MNXR83571

29. Serine acetyltransferase (EC 2.3.1.30) (SERATi)
   Acetyl-CoA + L-serine → O-Acetyl-L-serine + CoA  (cytosol)
   Genes: 868196.3.3907_1.peg or 868196.3.552_4.peg
   MetaNetX MNXR4808

30. L-Serine Ammonia-Lyase Ec:4.3.1.17 (r0060)
   L-serine → Ammonium + Pyruvate  (cytosol)
   Genes: WP_000624298.1 or WP_000622113.1 or ((BE02_RS12410 or BE02_RS05760 or BE02_RS07540) and (BE02_RS12410 or BE02_RS05760 or BE02_RS07540))
   MetaNetX MNXR84190

Genes: WP_000153962.1, BE02_RS02250, WP_001007142.1, BE02_RS19775, WP_001286557.1, BE02_RS13910, BE02_RS09425, BE02_RS06275, WP_000763933.1, 868196.3.2602_5.peg, 868196.3.2608_7.peg, WP_000612044.1, 868196.3.3277_18.peg, BE02_RS17050, WP_000951213.1, 868196.3.4362.peg, BE02_RS03360, BE02_RS06815, BE02_RS25130, 868196.3.4286.peg, BE02_RS11715, 868196.3.4369.peg, BE02_RS21300, 868196.3.4125_18.peg, BE02_RS07670, WP_000213028.1, WP_000526492.1, WP_000534648.1, WP_001130207.1, BE02_RS08070, 868196.3.3907_1.peg, 868196.3.552_4.peg, BE02_RS01500, WP_001297633.1, WP_001237796.1, BE02_RS13400, BE02_RS17870, WP_000624298.1, WP_000622113.1, BE02_RS12410, BE02_RS05760, BE02_RS07540